CHONDROITIN SULFATE DEGRADATION in an organism or community that the file does not name
Subsystem of reduced_model_S41 (LewisLabUCSD/iCHO3K), a genome-scale metabolic model of an organism or community that the file does not name. It holds 44 reactions and 13 genes.

- h2o + chondroitin sulfate a (galnac4s-glca) proteoglycan -> protein-linked serine residue (glycosaminoglycan attachment site) + chondroitin sulfate a (galnac4s-glca), free chain in the lysosome. chondroitin sulfate A proteoglycan protease, lysosome (endosome), encoded by Hyal1.
- 2 h2o + chondroitin sulfate a (galnac4s-glca), free chain -> H+ + sulfate + n-acetyl-d-galactosamine + chondroitin sulfate a (galnac4s-glca), degradation product 2 in the lysosome. Beta-N-Acetylhexosaminidase A, Lysosomal, encoded by Hexa or (Hexa and LOC100756663 and LOC100756951 and LOC100766960).
- h2o + chondroitin sulfate a (galnac4s-glca), degradation product 2 -> d-glucuronate + chondroitin sulfate a (galnac4s-glca), degradation product 3 in the lysosome. beta-glucuronidase, lysosomal, encoded by Gusb.
- h2o + chondroitin sulfate a (galnac4s-glca), degradation product 3 <-> H+ + sulfate + chondroitin sulfate a (galnac4s-glca), degradation product 4 in the lysosome. N-acetylgalactosamine-4-sulfatase, lysosomal, encoded by Arsb.
- h2o + chondroitin sulfate a (galnac4s-glca), degradation product 4 -> n-acetyl-d-galactosamine + chondroitin sulfate a (galnac4s-glca), degradation product 5 in the lysosome. beta-N-acetylhexosaminidase, lysosomal, encoded by Hexa or (Hexa and LOC100756663 and LOC100756951 and LOC100766960).
- 4 h2o + chondroitin sulfate a (galnac4s-glca), degradation product 5 -> H+ + 2 d-galactose + d-glucuronate + sulfate + aldehydo-d-xylose in the lysosome. degradation of proteoglycan linkage region, lysosomal, no gene assigned.
- h2o + chondroitin sulfate a (galnac4s-glca), free chain <-> H+ + sulfate + chondroitin sulfate a (galnac4s-glca), degradation product 1 in the lysosome. N-acetylgalactosamine-4-sulfatase, lysosomal, encoded by Arsb.
- h2o + chondroitin sulfate a (galnac4s-glca), degradation product 1 -> n-acetyl-d-galactosamine + chondroitin sulfate a (galnac4s-glca), degradation product 2 in the lysosome. beta-N-acetylhexosaminidase, lysosomal, encoded by Hexa or (Hexa and LOC100756663 and LOC100756951 and LOC100766960).
- h2o + chondroitin sulfate b / dermatan sulfate (idoa2s-galnac4s), free chain <-> H+ + sulfate + chondroitin sulfate b / dermatan sulfate (idoa2s-galnac4s), degradation product 1 in the lysosome. N-acetylgalactosamine-4-sulfatase, lysosomal, encoded by Arsb.
- h2o + chondroitin sulfate b / dermatan sulfate (idoa2s-galnac4s), degradation product 1 -> n-acetyl-d-galactosamine + chondroitin sulfate b / dermatan sulfate (idoa2s-galnac4s), degradation product 2 in the lysosome. beta-N-acetylhexosaminidase, lysosomal, encoded by Hexa or (Hexa and LOC100756663 and LOC100756951 and LOC100766960).
- h2o + chondroitin sulfate b / dermatan sulfate (idoa2s-galnac4s), degradation product 2 -> H+ + sulfate + chondroitin sulfate b / dermatan sulfate (idoa2s-galnac4s), degradation product 3 in the lysosome. iduronate-2-sulfatase, lysosomal, encoded by Ids.
- h2o + chondroitin sulfate b / dermatan sulfate (idoa2s-galnac4s), degradation product 3 -> l-iduronate + chondroitin sulfate a (galnac4s-glca), degradation product 3 in the lysosome. alpha-L-iduronidase, lysosomal, encoded by Idua.
- h2o + chondroitin sulfate e (galnac4,6dis-glca), free chain <-> H+ + sulfate + chondroitin sulfate e (galnac4,6dis-glca), degradation product 1 in the lysosome. N-acetylgalactosamine-4-sulfatase, lysosomal, encoded by Arsb.
- h2o + chondroitin sulfate e (galnac4,6dis-glca), degradation product 1 <-> H+ + sulfate + chondroitin sulfate e (galnac4,6dis-glca), degradation product 2 in the lysosome. N-acetylgalactosamine-6-sulfatase, lysosomal, encoded by Ctsa and Glb1 and Galns and Neu1.
- h2o + chondroitin sulfate e (galnac4,6dis-glca), degradation product 2 -> n-acetyl-d-galactosamine + chondroitin sulfate e (galnac4,6dis-glca), degradation product 3 in the lysosome. beta-N-acetylhexosaminidase, lysosomal, encoded by Hexa or (Hexa and LOC100756663 and LOC100756951 and LOC100766960).
- h2o + chondroitin sulfate e (galnac4,6dis-glca), degradation product 3 -> d-glucuronate + chondroitin sulfate e (galnac4,6dis-glca), degradation product 4 in the lysosome. beta-glucuronidase, lysosomal, encoded by Gusb.
- 3 h2o + chondroitin sulfate e (galnac4,6dis-glca), degradation product 4 -> 2 H+ + 2 sulfate + n-acetyl-d-galactosamine + chondroitin sulfate e (galnac4,6dis-glca), degradation product 7 in the lysosome. Beta-N-Acetylhexosaminidase A, Lysosomal, encoded by Hexa or (Hexa and LOC100756663 and LOC100756951 and LOC100766960).
- 5 h2o + chondroitin sulfate e (galnac4,6dis-glca), degradation product 7 -> 2 H+ + 2 d-galactose + d-glucuronate + 2 sulfate + aldehydo-d-xylose in the lysosome. degradation of proteoglycan linkage region, lysosomal, no gene assigned.
- h2o + chondroitin sulfate e (galnac4,6dis-glca), degradation product 4 <-> H+ + sulfate + chondroitin sulfate e (galnac4,6dis-glca), degradation product 5 in the lysosome. N-acetylgalactosamine-4-sulfatase, lysosomal, encoded by Arsb.
- h2o + chondroitin sulfate e (galnac4,6dis-glca), degradation product 5 <-> H+ + sulfate + chondroitin sulfate e (galnac4,6dis-glca), degradation product 6 in the lysosome. N-acetylgalactosamine-6-sulfatase, lysosomal, encoded by Ctsa and Glb1 and Galns and Neu1.
- h2o + chondroitin sulfate e (galnac4,6dis-glca), degradation product 6 -> n-acetyl-d-galactosamine + chondroitin sulfate e (galnac4,6dis-glca), degradation product 7 in the lysosome. beta-N-acetylhexosaminidase, lysosomal, encoded by Hexa or (Hexa and LOC100756663 and LOC100756951 and LOC100766960).
- h2o + chondroitin sulfate c (galnac6s-glca), free chain <-> H+ + sulfate + chondroitin sulfate c (galnac6s-glca), degradation product 1 in the lysosome. N-acetylgalactosamine-6-sulfatase, lysosomal, encoded by Ctsa and Glb1 and Galns and Neu1.
- h2o + chondroitin sulfate c (galnac6s-glca), degradation product 1 -> n-acetyl-d-galactosamine + chondroitin sulfate c (galnac6s-glca), degradation product 2 in the lysosome. beta-N-acetylhexosaminidase, lysosomal, encoded by Hexa or (Hexa and LOC100756663 and LOC100756951 and LOC100766960).
- h2o + chondroitin sulfate c (galnac6s-glca), degradation product 2 -> d-glucuronate + chondroitin sulfate c (galnac6s-glca), degradation product 3 in the lysosome. beta-glucuronidase, lysosomal, encoded by Gusb.
- 2 h2o + chondroitin sulfate c (galnac6s-glca), degradation product 3 -> H+ + sulfate + n-acetyl-d-galactosamine + chondroitin sulfate c (galnac6s-glca), degradation product 5 in the lysosome. Beta-N-Acetylhexosaminidase A, Lysosomal, encoded by Hexa or (Hexa and LOC100756663 and LOC100756951 and LOC100766960).
- 4 h2o + chondroitin sulfate c (galnac6s-glca), degradation product 5 -> H+ + 2 d-galactose + d-glucuronate + sulfate + aldehydo-d-xylose in the lysosome. degradation of proteoglycan linkage region, lysosomal, no gene assigned.
- h2o + chondroitin sulfate c (galnac6s-glca), degradation product 3 <-> H+ + sulfate + chondroitin sulfate c (galnac6s-glca), degradation product 4 in the lysosome. N-acetylgalactosamine-6-sulfatase, lysosomal, encoded by Ctsa and Glb1 and Galns and Neu1.
- h2o + chondroitin sulfate c (galnac6s-glca), degradation product 4 -> n-acetyl-d-galactosamine + chondroitin sulfate c (galnac6s-glca), degradation product 5 in the lysosome. beta-N-acetylhexosaminidase, lysosomal, encoded by Hexa or (Hexa and LOC100756663 and LOC100756951 and LOC100766960).
- h2o + chondroitin sulfate d (glcnac6s-glca2s), free chain <-> H+ + sulfate + chondroitin sulfate d (glcnac6s-glca2s), degradation product 1 in the lysosome. N-acetylgalactosamine-6-sulfatase, lysosomal, encoded by Ctsa and Glb1 and Galns and Neu1.
- h2o + chondroitin sulfate d (glcnac6s-glca2s), degradation product 1 -> n-acetyl-d-galactosamine + chondroitin sulfate d (glcnac6s-glca2s), degradation product 2 in the lysosome. beta-N-acetylhexosaminidase, lysosomal, encoded by Hexa or (Hexa and LOC100756663 and LOC100756951 and LOC100766960).
- h2o + chondroitin sulfate d (glcnac6s-glca2s), degradation product 2 -> H+ + sulfate + chondroitin sulfate d (glcnac6s-glca2s), degradation product 3 in the lysosome. glucuronate-2-sulfatase, lysosomal, no gene assigned.
- h2o + chondroitin sulfate d (glcnac6s-glca2s), degradation product 3 -> d-glucuronate + chondroitin sulfate d (glcnac6s-glca2s), degradation product 4 in the lysosome. beta-glucuronidase, lysosomal, encoded by Gusb.
- 2 h2o + chondroitin sulfate d (glcnac6s-glca2s), degradation product 4 -> H+ + sulfate + n-acetyl-d-galactosamine + chondroitin sulfate d (glcnac6s-glca2s), degradation product 6 in the lysosome. Beta-N-Acetylhexosaminidase A, Lysosomal, encoded by Hexa or (Hexa and LOC100756663 and LOC100756951 and LOC100766960).
- h2o + chondroitin sulfate d (glcnac6s-glca2s), degradation product 6 -> H+ + sulfate + chondroitin sulfate c (galnac6s-glca), degradation product 5 in the lysosome. glucuronate-2-sulfatase, lysosomal, no gene assigned.
- h2o + chondroitin sulfate d (glcnac6s-glca2s), degradation product 4 <-> H+ + sulfate + chondroitin sulfate d (glcnac6s-glca2s), degradation product 5 in the lysosome. N-acetylgalactosamine-6-sulfatase, lysosomal, encoded by Ctsa and Glb1 and Galns and Neu1.
- h2o + chondroitin sulfate d (glcnac6s-glca2s), degradation product 5 -> n-acetyl-d-galactosamine + chondroitin sulfate d (glcnac6s-glca2s), degradation product 6 in the lysosome. beta-N-acetylhexosaminidase, lysosomal, encoded by Hexa or (Hexa and LOC100756663 and LOC100756951 and LOC100766960).
- h2o + chondroitin sulfate b / dermatan sulfate (idoa2s-galnac4s) proteoglycan -> protein-linked serine residue (glycosaminoglycan attachment site) + chondroitin sulfate b / dermatan sulfate (idoa2s-galnac4s), free chain in the lysosome. chondroitin sulfate B proteoglycan protease, lysosome (endosome), encoded by Hyal1.
- 2 h2o + chondroitin sulfate b / dermatan sulfate (idoa2s-galnac4s), free chain -> H+ + sulfate + n-acetyl-d-galactosamine + chondroitin sulfate b / dermatan sulfate (idoa2s-galnac4s), degradation product 2 in the lysosome. Beta-N-Acetylhexosaminidase A, Lysosomal, encoded by Hexa or (Hexa and LOC100756663 and LOC100756951 and LOC100766960).
- h2o + chondroitin sulfate c (galnac6s-glca) proteoglycan -> protein-linked serine residue (glycosaminoglycan attachment site) + chondroitin sulfate c (galnac6s-glca), free chain in the lysosome. chondroitin sulfate C proteoglycan protease, lysosome (endosome), encoded by Hyal1.
- 2 h2o + chondroitin sulfate c (galnac6s-glca), free chain -> H+ + sulfate + n-acetyl-d-galactosamine + chondroitin sulfate c (galnac6s-glca), degradation product 2 in the lysosome. Beta-N-Acetylhexosaminidase A, Lysosomal, encoded by Hexa or (Hexa and LOC100756663 and LOC100756951 and LOC100766960).
- h2o + chondroitin sulfate d (glcnac6s-glca2s) proteoglycan -> protein-linked serine residue (glycosaminoglycan attachment site) + chondroitin sulfate d (glcnac6s-glca2s), free chain in the lysosome. chondroitin sulfate D proteoglycan protease, lysosome (endosome), encoded by Hyal1.
- 2 h2o + chondroitin sulfate d (glcnac6s-glca2s), free chain -> H+ + sulfate + n-acetyl-d-galactosamine + chondroitin sulfate d (glcnac6s-glca2s), degradation product 2 in the lysosome. Beta-N-Acetylhexosaminidase A, Lysosomal, encoded by Hexa or (Hexa and LOC100756663 and LOC100756951 and LOC100766960).
- h2o + chondroitin sulfate e (galnac4,6dis-glca) proteoglycan -> protein-linked serine residue (glycosaminoglycan attachment site) + chondroitin sulfate e (galnac4,6dis-glca), free chain in the lysosome. chondroitin sulfate E proteoglycan protease, lysosome (endosome), encoded by Hyal1.
- 3 h2o + chondroitin sulfate e (galnac4,6dis-glca), free chain -> 2 H+ + 2 sulfate + n-acetyl-d-galactosamine + chondroitin sulfate e (galnac4,6dis-glca), degradation product 3 in the lysosome. Beta-N-Acetylhexosaminidase A, Lysosomal, encoded by Hexa or (Hexa and LOC100756663 and LOC100756951 and LOC100766960).